Ac/N-end rule pathway in Rhodopirellula europaea 6C
Subsystem of Rhodopirellula_europaea_6C_1 (AuReMe/HoloInteract), a genome-scale metabolic model of Rhodopirellula europaea 6C. It holds 5 reactions and 1 gene.
The model file names no subsystems; reactions are grouped by the subsystem or pathway that their identifiers have in BiGG, VMH, KEGG or MetaCyc, so a group may be only a fragment of its pathway.

reaction | equation | compartment | EC | gene rule | PMID
RXN-17875 | an N-terminal-L-methionyl-glycyl-[protein] + H2O -> an N-terminal glycyl-[protein] + L-methionine | cytosol | - | BSI__Clin_U_DA1__k141_186937_21 | -
RXN-17878 | an N-terminal-L-methionyl-L-valyl-[protein] + H2O -> an N-terminal L-valyl-[protein] + L-methionine | cytosol | - | BSI__Clin_U_DA1__k141_186937_21 | -
RXN-17877 | an N-terminal-L-methionyl-L-threonyl-[protein] + H2O -> an N-terminal L-threonyl-[protein] + L-methionine | cytosol | - | BSI__Clin_U_DA1__k141_186937_21 | -
RXN-17873 | an N-terminal-L-methionyl-L-alanyl-[protein] + H2O -> an N-terminal L-alanyl-[protein] + L-methionine | cytosol | - | BSI__Clin_U_DA1__k141_186937_21 | -
RXN-17876 | an N-terminal-L-methionyl-L-seryl-[protein] + H2O -> an N-terminal L-seryl-[protein] + L-methionine | cytosol | - | BSI__Clin_U_DA1__k141_186937_21 | -